bin_126 (David-Lee86/min-com-choc): thiamine salvage II
Organism: an organism or community that the file does not name
3 reactions and 5 genes.

1. ATP:4-methyl-5-(2-hydroxyethyl)-thiazole 2-phosphotransferase (THIAZOLSYN3-RXN)
   ATP + 5-(2-hydroxyethyl)-4-methylthiazole -> H+ + ADP + 4-methyl-5-(2-phosphooxyethyl)thiazole  (cytosol)

2. 2-Methyl-4-amino-5-hydroxymethylpyrimidine-diphosphate:4-methyl-5- (THI-P-SYN-RXN)
   4-methyl-5-(2-phosphooxyethyl)thiazole + 4-amino-2-methyl-5-(diphosphooxymethyl)pyrimidine + H+ -> thiamine phosphate + diphosphate  (cytosol)
   Genes: (bin_126_contig2_1216861_1217280_+) or (bin_126_contig2_376950_377333_+) or (bin_126_contig2_376762_376950_+)

3. ATP:thiamin-phosphate phosphotransferase (THI-P-KIN-RXN)
   thiamine phosphate + ATP -> thiamine diphosphate + ADP  (cytosol)
   Genes: (bin_126_contig2_1363976_1364401_-) or (bin_126_contig2_1363413_1364084_-)

Genes: bin_126_contig2_1216861_1217280_+, bin_126_contig2_376950_377333_+, bin_126_contig2_376762_376950_+, bin_126_contig2_1363976_1364401_-, bin_126_contig2_1363413_1364084_-